Path2Models BMID000000142050: Pentose and glucuronate interconversions
Organism: Corynebacterium diphtheriae (strain 241)
4 reactions and 7 genes.
The model assigns no subsystems; reactions are grouped by the KEGG pathway of their KEGG reaction, so a group may be only a fragment of its pathway. Arrows are two-way because the pipeline did not curate directions.

1. D-Ribulose-5-phosphate 3-epimerase, EC 5.1.3.1
   D-xylulose 5-phosphate(2-) <-> D-ribulose 5-phosphate(2-)  (intracellular)
   Genes: CD241_1250 or MetaCyc_GHE3_1284_MONOMER

2. ATP:D-xylulose 5-phosphotransferase, EC 2.7.1.17
   H(+) + D-xylulose 5-phosphate(2-) + ADP <-> ATP + D-Xylulose  (intracellular)
   Genes: CD241_1680

3. UTP:alpha-D-glucose-1-phosphate uridylyltransferase, EC 2.7.7.9
   H(+) + diphosphate(3-) + UDP-D-glucose(2-) <-> H(+) + UTP (3-) + alpha-D-glucose 1-phosphate(2-)  (intracellular)
   Genes: CD241_0774 or MetaCyc_GHE3_797_MONOMER

4. UDP-glucose:NAD+ 6-oxidoreductase, EC 1.1.1.22
   H2O + UDP-D-glucose(2-) + 2 NAD(+) <-> 3 H(+) + 2 NADH(2-) + UDP-alpha-D-glucuronate(3-)  (intracellular)
   Genes: CD241_2042 or MetaCyc_GHE3_2096_MONOMER